# Carbon metabolism - Thiomicrospira sp. S5
KEGG pathway thio01200
Organism: Thiomicrospira sp. S5 (Prokaryotes > Bacteria > other Gammaproteobacteria > Thiomicrospira)
The steps and any description are KEGG's general ones. This genome's genes are matched to them by orthology.
Class: Pathway map

Carbon metabolism is the most basic aspect of life. This map presents an overall view of central carbon metabolism, where the number of carbons is shown for each compound denoted by a circle, excluding a cofactor (CoA, CoM, THF, or THMPT) that is replaced by an asterisk. The map contains carbon utilization pathways of glycolysis (map00010), pentose phosphate pathway (map00030), and citrate cycle (map00020), and six known carbon fixation pathways (map00710 and map00720) as well as some pathways of methane metabolism (map00680). The six carbon fixation pathways are: (1) reductive pentose phosphate cycle (Calvin cycle) in plants and cyanobacteria that perform oxygenic photosynthesis, (2) reductive citrate cycle in photosynthetic green sulfur bacteria and some chemolithoautotrophs, (3) 3-hydroxypropionate bi-cycle in photosynthetic green nonsulfur bacteria, two variants of 4-hydroxybutyrate pathways in Crenarchaeota called (4) hydroxypropionate-hydroxybutyrate cycle and (5) dicarboxylate-hydroxybutyrate cycle, and (6) reductive acetyl-CoA pathway in methanogenic bacteria.

Glycolysis (Embden-Meyerhof pathway), glucose => pyruvate (module M00001, complete in this genome):
(1) alpha-D-Glucose => alpha-D-Glucose 6-phosphate. ATP + alpha-D-Glucose <=> ADP + alpha-D-Glucose 6-phosphate (R01786, EC 2.7.1.2). Catalysed by glucokinase: AYJ59_10655.
(2) alpha-D-Glucose 6-phosphate <=> D-Fructose 6-phosphate (R13199, EC 5.3.1.9). Catalysed by glucose-6-phosphate isomerase: AYJ59_10115.
(3) D-Fructose 6-phosphate => D-Fructose 1,6-bisphosphate. ATP + D-Fructose 6-phosphate <=> ADP + D-Fructose 1,6-bisphosphate (R00756, EC 2.7.1.11). Catalysed by ATP-dependent phosphofructokinase / diphosphate-dependent phosphofructokinase: AYJ59_05430.
(4) D-Fructose 1,6-bisphosphate <=> Glycerone phosphate + D-Glyceraldehyde 3-phosphate (R01068, EC 4.1.2.13). Catalysed by fructose-bisphosphate aldolase, class II: AYJ59_11900.
(5) Glycerone phosphate <=> D-Glyceraldehyde 3-phosphate. D-Glyceraldehyde 3-phosphate <=> Glycerone phosphate (R01015, EC 5.3.1.1). Catalysed by triosephosphate isomerase (TIM): AYJ59_09175.
(6) D-Glyceraldehyde 3-phosphate <=> 3-Phospho-D-glyceroyl phosphate. D-Glyceraldehyde 3-phosphate + Orthophosphate + NAD+ <=> 3-Phospho-D-glyceroyl phosphate + NADH + H+ (R01061, EC 1.2.1.12). Catalysed by glyceraldehyde 3-phosphate dehydrogenase (phosphorylating): AYJ59_11915.
(7) 3-Phospho-D-glyceroyl phosphate <=> 3-Phospho-D-glycerate. ATP + 3-Phospho-D-glycerate <=> ADP + 3-Phospho-D-glyceroyl phosphate (R01512, EC 2.7.2.3). Catalysed by phosphoglycerate kinase: AYJ59_11910.
(8) 3-Phospho-D-glycerate <=> 2-Phospho-D-glycerate. 2-Phospho-D-glycerate <=> 3-Phospho-D-glycerate (R01518, EC 5.4.2.12). Catalysed by 2,3-bisphosphoglycerate-independent phosphoglycerate mutase: AYJ59_02365.
(9) 2-Phospho-D-glycerate <=> Phosphoenolpyruvate. 2-Phospho-D-glycerate <=> Phosphoenolpyruvate + H2O (R00658, EC 4.2.1.11). Catalysed by enolase 1/2/3: eno (AYJ59_06945).
(10) Phosphoenolpyruvate => Pyruvate. ATP + Pyruvate <=> ADP + Phosphoenolpyruvate (R00200, EC 2.7.1.40). Catalysed by pyruvate kinase: AYJ59_02940, AYJ59_03910, AYJ59_11905.

Citrate cycle, second carbon oxidation, 2-oxoglutarate => oxaloacetate (module M00011, complete in this genome):
(1) 2-Oxoglutarate + Enzyme N6-(lipoyl)lysine => [Dihydrolipoyllysine-residue succinyltransferase] S-succinyldihydrolipoyllysine. Reaction R00621 then R03316 or R01700. No gene is listed for this step.
(2) [Dihydrolipoyllysine-residue succinyltransferase] S-succinyldihydrolipoyllysine => Succinyl-CoA + Enzyme N6-(dihydrolipoyl)lysine. Reaction R02570. No gene is listed for this step.
(3) Enzyme N6-(dihydrolipoyl)lysine => Enzyme N6-(lipoyl)lysine. Enzyme N6-(dihydrolipoyl)lysine + NAD+ <=> Enzyme N6-(lipoyl)lysine + NADH + H+ (R07618, EC 1.8.1.4). Catalysed by dihydrolipoyl dehydrogenase: AYJ59_05915, AYJ59_08220.
- Alternative to steps 1-2: 2-Oxoglutarate <=> Succinyl-CoA. 2 Reduced ferredoxin + Succinyl-CoA + CO2 + 2 H+ <=> 2 Oxidized ferredoxin + 2-Oxoglutarate + CoA (R01197, EC 1.2.7.11, 1.2.7.3). Catalysed by 2-oxoglutarate/2-oxoacid ferredoxin oxidoreductase subunit alpha: AYJ59_04725; 2-oxoglutarate/2-oxoacid ferredoxin oxidoreductase subunit beta: AYJ59_04720.
(4) Succinyl-CoA <=> Succinate. ATP + Succinate + CoA <=> ADP + Orthophosphate + Succinyl-CoA (R00405, EC 6.2.1.5). Catalysed by succinyl-CoA synthetase alpha subunit: AYJ59_06465; succinyl-CoA synthetase beta subunit: sucC (AYJ59_06460).
(5) Succinate <=> Fumarate. Quinone + Succinate <=> Hydroquinone + Fumarate (R02164, EC 1.3.5.1). Catalysed by succinate dehydrogenase flavoprotein subunit: AYJ59_01860; succinate dehydrogenase iron-sulfur subunit: AYJ59_01865; succinate dehydrogenase cytochrome b subunit: AYJ59_01850; succinate dehydrogenase membrane anchor subunit: AYJ59_01855.
(6) Fumarate <=> (S)-Malate. (S)-Malate <=> Fumarate + H2O (R01082, EC 4.2.1.2). Catalysed by fumarate hydratase, class II: aspA (AYJ59_06405).
(7) (S)-Malate => Oxaloacetate. (S)-Malate + Quinone <=> Oxaloacetate + Hydroquinone (R00361, EC 1.1.5.4). Catalysed by malate dehydrogenase (quinone): AYJ59_02810, AYJ59_03780.

Pentose phosphate pathway, oxidative phase, glucose-6P => ribulose-5P (module M00006, complete in this genome):
(1) beta-D-Glucose 6-phosphate => D-Glucono-1,5-lactone 6-phosphate. beta-D-Glucose 6-phosphate + NADP+ <=> D-Glucono-1,5-lactone 6-phosphate + NADPH + H+ (R02736, EC 1.1.1.363, 1.1.1.49). Catalysed by glucose-6-phosphate 1-dehydrogenase: AYJ59_07205. Alternatively: beta-D-Glucose 6-phosphate + NAD+ <=> D-Glucono-1,5-lactone 6-phosphate + NADH + H+ (R10907, EC 1.1.1.363). Catalysed by glucose-6-phosphate 1-dehydrogenase: AYJ59_07205.
(2) D-Glucono-1,5-lactone 6-phosphate => 6-Phospho-D-gluconate. D-Glucono-1,5-lactone 6-phosphate + H2O <=> 6-Phospho-D-gluconate (R02035, EC 3.1.1.31). Catalysed by 6-phosphogluconolactonase: AYJ59_07210.
(3) 6-Phospho-D-gluconate => D-Ribulose 5-phosphate. 6-Phospho-D-gluconate + NADP+ <=> D-Ribulose 5-phosphate + CO2 + NADPH + H+ (R01528, EC 1.1.1.44). Catalysed by 6-phosphogluconate dehydrogenase: AYJ59_07200. Alternatively: 6-Phospho-D-gluconate + NAD+ <=> D-Ribulose 5-phosphate + CO2 + NADH + H+ (R10221, EC 1.1.1.343). Catalysed by 6-phosphogluconate dehydrogenase: AYJ59_07200.

Serine biosynthesis, glycerate-3P => serine (module M00020, complete in this genome):
(1) 3-Phospho-D-glycerate => 3-Phosphonooxypyruvate. 3-Phospho-D-glycerate + NAD+ <=> 3-Phosphonooxypyruvate + NADH + H+ (R01513, EC 1.1.1.95). Catalysed by D-3-phosphoglycerate dehydrogenase / 2-oxoglutarate reductase: AYJ59_10020.
(2) 3-Phosphonooxypyruvate => O-Phospho-L-serine. O-Phospho-L-serine + 2-Oxoglutarate <=> 3-Phosphonooxypyruvate + L-Glutamate (R04173, EC 2.6.1.52). Catalysed by phosphoserine aminotransferase: AYJ59_07320.
(3) O-Phospho-L-serine => L-Serine. O-Phospho-L-serine + H2O <=> L-Serine + Orthophosphate (R00582, EC 3.1.3.3). Catalysed by phosphoserine phosphatase: AYJ59_05255.

Citrate cycle, first carbon oxidation, oxaloacetate => 2-oxoglutarate (module M00010, complete in this genome):
(1) Oxaloacetate + Acetyl-CoA <=> Citrate. Citrate + CoA <=> Acetyl-CoA + H2O + Oxaloacetate (R00351, EC 2.3.3.5). Catalysed by 2-methylcitrate synthase: AYJ59_11460.
(2) Citrate => Isocitrate. Reaction R01325 then R01900 or R01324. No gene is listed for this step.
(3) Isocitrate => 2-Oxoglutarate. Isocitrate + NADP+ <=> Oxalosuccinate + NADPH + H+ (R01899, EC 1.1.1.42). Catalysed by isocitrate dehydrogenase: AYJ59_07825. Then: Oxalosuccinate <=> 2-Oxoglutarate + CO2 (R00268, EC 1.1.1.42). Catalysed by isocitrate dehydrogenase: AYJ59_07825. Alternatively: Isocitrate + NADP+ <=> 2-Oxoglutarate + CO2 + NADPH + H+ (R00267, EC 1.1.1.42). Catalysed by isocitrate dehydrogenase: AYJ59_07825.

Phosphate acetyltransferase-acetate kinase pathway, acetyl-CoA => acetate (module M00579, complete in this genome):
(1) Acetyl-CoA <=> Acetyl phosphate. Acetyl-CoA + Orthophosphate <=> CoA + Acetyl phosphate (R00230, EC 2.3.1.8). Catalysed by phosphate acetyltransferase: AYJ59_12790.
(2) Acetyl phosphate <=> Acetate. ATP + Acetate <=> ADP + Acetyl phosphate (R00315, EC 2.7.2.1). Catalysed by acetate kinase: AYJ59_12795.

Reductive pentose phosphate cycle (Calvin cycle) (module M00165, partly present):
(1) CO2 + D-Ribulose 1,5-bisphosphate => 3-Phospho-D-glycerate. D-Ribulose 1,5-bisphosphate + CO2 + H2O <=> 2 3-Phospho-D-glycerate (R00024, EC 4.1.1.39). Catalysed by ribulose-bisphosphate carboxylase large chain: rbcL (AYJ59_04795), rbcL (AYJ59_11040), AYJ59_11055; ribulose-bisphosphate carboxylase small chain: AYJ59_04800, AYJ59_11035.
(2) 3-Phospho-D-glycerate <=> 3-Phospho-D-glyceroyl phosphate. Reaction R01512 (AYJ59_11910), as in step 7 of module M00001.
(3) 3-Phospho-D-glyceroyl phosphate <=> D-Glyceraldehyde 3-phosphate. Reaction R01061 (AYJ59_11915), as in step 6 of module M00001.
(4) D-Glyceraldehyde 3-phosphate <=> Glycerone phosphate. Reaction R01015 (AYJ59_09175), as in step 5 of module M00001.
(5) D-Glyceraldehyde 3-phosphate + Glycerone phosphate <=> D-Fructose 1,6-bisphosphate. Reaction R01068 (AYJ59_11900), as in step 4 of module M00001.
(6) D-Fructose 1,6-bisphosphate => D-Fructose 6-phosphate. D-Fructose 1,6-bisphosphate + H2O <=> D-Fructose 6-phosphate + Orthophosphate (R00762, EC 3.1.3.11). Catalysed by fructose-1,6-bisphosphatase I: AYJ59_05895.
(7) D-Fructose 6-phosphate + D-Glyceraldehyde 3-phosphate <=> D-Erythrose 4-phosphate + D-Xylulose 5-phosphate (R01067, EC 2.2.1.1). Catalysed by transketolase: AYJ59_04960, AYJ59_04965, AYJ59_11920.
(8) D-Erythrose 4-phosphate + Glycerone phosphate => Sedoheptulose 1,7-bisphosphate. Sedoheptulose 1,7-bisphosphate <=> Glycerone phosphate + D-Erythrose 4-phosphate (R01829, EC 4.1.2.13). Catalysed by fructose-bisphosphate aldolase, class II: AYJ59_11900.
(9) From the product of step 7: D-Erythrose 4-phosphate + D-Fructose 6-phosphate <=> Sedoheptulose 7-phosphate + D-Glyceraldehyde 3-phosphate. Reaction R08575. No gene is listed for this step.
(10) From the product of step 8: Sedoheptulose 1,7-bisphosphate => Sedoheptulose 7-phosphate. Reaction R01845. No gene is listed for this step.
(11) Sedoheptulose 7-phosphate + D-Glyceraldehyde 3-phosphate <=> D-Ribose 5-phosphate + D-Xylulose 5-phosphate (R01641, EC 2.2.1.1). Catalysed by transketolase: AYJ59_04960, AYJ59_04965, AYJ59_11920.
(12) D-Ribose 5-phosphate <=> D-Ribulose 5-phosphate (R01056, EC 5.3.1.6). Catalysed by ribose 5-phosphate isomerase A: AYJ59_05465.
(13) From the product of step 11: D-Xylulose 5-phosphate <=> D-Ribulose 5-phosphate. D-Ribulose 5-phosphate <=> D-Xylulose 5-phosphate (R01529, EC 5.1.3.1). Catalysed by ribulose-phosphate 3-epimerase: AYJ59_11875.
(14) D-Ribulose 5-phosphate => D-Ribulose 1,5-bisphosphate. ATP + D-Ribulose 5-phosphate <=> ADP + D-Ribulose 1,5-bisphosphate (R01523, EC 2.7.1.19). Catalysed by phosphoribulokinase: AYJ59_00645.

Reductive citrate cycle (Arnon-Buchanan cycle) (module M00173, partly present):
(1) Acetyl-CoA <=> Pyruvate. 2 Reduced ferredoxin + Acetyl-CoA + CO2 + 2 H+ <=> 2 Oxidized ferredoxin + Pyruvate + CoA (R01196, EC 1.2.7.11). Catalysed by 2-oxoglutarate/2-oxoacid ferredoxin oxidoreductase subunit alpha: AYJ59_04725; 2-oxoglutarate/2-oxoacid ferredoxin oxidoreductase subunit beta: AYJ59_04720.
(2) Pyruvate => Phosphoenolpyruvate. ATP + Pyruvate + H2O <=> AMP + Phosphoenolpyruvate + Orthophosphate (R00199, EC 2.7.9.2). Catalysed by pyruvate, water dikinase: AYJ59_07350.
(3) Phosphoenolpyruvate => Oxaloacetate. Orthophosphate + Oxaloacetate <=> H2O + Phosphoenolpyruvate + CO2 (R00345, EC 4.1.1.31). Catalysed by phosphoenolpyruvate carboxylase: AYJ59_05725.
(4) Oxaloacetate <=> (S)-Malate. Reaction R00342. No gene is listed for this step.
(5) (S)-Malate <=> Fumarate. Reaction R01082 (aspA), as in step 6 of module M00011.
(6) Fumarate <=> Succinate. Reaction R02164 (AYJ59_01860, AYJ59_01865, AYJ59_01850, AYJ59_01855), as in step 5 of module M00011.
(7) Succinate <=> Succinyl-CoA. Reaction R00405 (AYJ59_06465, sucC), as in step 4 of module M00011.
(8) Succinyl-CoA <=> 2-Oxoglutarate. Reaction R01197 (AYJ59_04725, AYJ59_04720), as in the alternative to steps 1-2 of module M00011.
(9) 2-Oxoglutarate <=> Isocitrate. Reaction R00267 (AYJ59_07825), as in step 3 of module M00010.
(10) Isocitrate => cis-Aconitate. Reaction R01900. No gene is listed for this step.
(11) cis-Aconitate => Citrate. Reaction R01325. No gene is listed for this step.
(12) Citrate => (3S)-Citryl-CoA. Reaction R01322. No gene is listed for this step.
(13) (3S)-Citryl-CoA => Oxaloacetate + Acetyl-CoA. Reaction R00354. No gene is listed for this step.

Further reactions:
- Acetyl-CoA => Malonyl-CoA. ATP + Acetyl-CoA + HCO3- <=> ADP + Orthophosphate + Malonyl-CoA (R00742, EC 6.4.1.2). Catalysed by acetyl-CoA carboxylase, biotin carboxylase subunit: AYJ59_10985; acetyl-CoA carboxylase carboxyl transferase subunit alpha: AYJ59_06925; acetyl-CoA carboxylase carboxyl transferase subunit beta: AYJ59_09225; acetyl-CoA carboxylase biotin carboxyl carrier protein: AYJ59_10980.
- D-Ribulose 1,5-bisphosphate => 2-Phosphoglycolate + 3-Phospho-D-glycerate. D-Ribulose 1,5-bisphosphate + Oxygen <=> 3-Phospho-D-glycerate + 2-Phosphoglycolate (R03140, EC 4.1.1.39). Catalysed by ribulose-bisphosphate carboxylase large chain: rbcL, AYJ59_11055; ribulose-bisphosphate carboxylase small chain: AYJ59_04800, AYJ59_11035.
- Glycine => L-Serine. 5,10-Methylenetetrahydrofolate + Glycine + H2O <=> Tetrahydrofolate + L-Serine (R00945, EC 2.1.2.1). Catalysed by glycine hydroxymethyltransferase: glyA (AYJ59_06310).
- Glycine => Ammonia. Glycine + Tetrahydrofolate + NAD+ <=> 5,10-Methylenetetrahydrofolate + Ammonia + CO2 + NADH + H+ (R01221, EC 1.4.1.27). Catalysed by dihydrolipoyl dehydrogenase: AYJ59_05915, AYJ59_08220; glycine cleavage system H protein: AYJ59_02950, AYJ59_03920.
- Acetate => Acetyl-CoA. ATP + Acetate + CoA <=> AMP + Diphosphate + Acetyl-CoA (R00235, EC 6.2.1.1). Catalysed by acetyl-CoA synthetase: AYJ59_07770.
- 10-Formyltetrahydrofolate => 5,10-Methenyltetrahydrofolate. 5,10-Methenyltetrahydrofolate + H2O <=> 10-Formyltetrahydrofolate + H+ (R01655, EC 3.5.4.9). Catalysed by methylenetetrahydrofolate dehydrogenase (NADP+) / methenyltetrahydrofolate cyclohydrolase: AYJ59_02905, AYJ59_03875, AYJ59_09735.
- 5,10-Methenyltetrahydrofolate => 5,10-Methylenetetrahydrofolate. 5,10-Methylenetetrahydrofolate + NADP+ <=> 5,10-Methenyltetrahydrofolate + NADPH (R01220, EC 1.5.1.5). Catalysed by methylenetetrahydrofolate dehydrogenase (NADP+) / methenyltetrahydrofolate cyclohydrolase: AYJ59_02905, AYJ59_03875, AYJ59_09735.
- 5,10-Methylenetetrahydrofolate => 5-Methyltetrahydrofolate. 5-Methyltetrahydrofolate + NAD+ <=> 5,10-Methylenetetrahydrofolate + NADH + H+ (R07168, EC 1.5.1.54). Catalysed by methylenetetrahydrofolate reductase (NADH): AYJ59_03110, AYJ59_04080.
- Dihydrolipoylprotein => Lipoylprotein. Dihydrolipoylprotein + NAD+ <=> Lipoylprotein + NADH + H+ (R03815, EC 1.8.1.4). Catalysed by dihydrolipoyl dehydrogenase: AYJ59_05915, AYJ59_08220.
- L-Serine => O-Acetyl-L-serine. L-Serine + Acetyl-CoA <=> O-Acetyl-L-serine + CoA (R00586, EC 2.3.1.30). Catalysed by serine O-acetyltransferase: AYJ59_10075.
- D-Ribose 5-phosphate <=> 5-Phospho-alpha-D-ribose 1-diphosphate. ATP + D-Ribose 5-phosphate <=> AMP + 5-Phospho-alpha-D-ribose 1-diphosphate (R01049, EC 2.7.6.1). Catalysed by ribose-phosphate pyrophosphokinase: AYJ59_11320.
- Pyruvate => Acetyl-CoA. Pyruvate + CoA + NAD+ <=> Acetyl-CoA + CO2 + NADH + H+ (R00209, EC 1.2.1.104). Catalysed by pyruvate dehydrogenase E1 component: aceE (AYJ59_08230); dihydrolipoyl dehydrogenase: AYJ59_05915, AYJ59_08220; pyruvate dehydrogenase E2 component (dihydrolipoyllysine-residue acetyltransferase): AYJ59_08225.
- 2-Oxoglutarate => Succinyl-CoA. 2-Oxoglutarate + CoA + NAD+ <=> Succinyl-CoA + CO2 + NADH + H+ (R08549, EC 1.2.1.105). Catalysed by dihydrolipoyl dehydrogenase: AYJ59_05915, AYJ59_08220.
- alpha-D-Glucose 6-phosphate <=> beta-D-Fructose 6-phosphate (R02740, EC 5.3.1.9). Catalysed by glucose-6-phosphate isomerase: AYJ59_10115.
- L-Serine => Ammonia + Pyruvate. L-Serine <=> Pyruvate + Ammonia (R00220, EC 4.3.1.19). Catalysed by threonine dehydratase: AYJ59_05490.
- Formaldehyde => Formate. S-Formylglutathione + H2O <=> Formate + Glutathione (R00527, EC 3.1.2.12). Catalysed by S-formylglutathione hydrolase: AYJ59_07635.
- Formaldehyde => Formate. S-(Hydroxymethyl)glutathione + NAD+ <=> S-Formylglutathione + NADH + H+ (R06983, EC 1.1.1.284). Catalysed by S-(hydroxymethyl)glutathione dehydrogenase / alcohol dehydrogenase: AYJ59_07630.

Modules complete in this genome:
- Serine biosynthesis, glycerate-3P => serine (M00020)
- Citrate cycle, first carbon oxidation, oxaloacetate => 2-oxoglutarate (M00010)
- Citrate cycle, second carbon oxidation, 2-oxoglutarate => oxaloacetate (M00011)
- Glycolysis, core module involving three-carbon compounds (M00002)
- PRPP biosynthesis, ribose-5P => PRPP (M00005)
- Pentose phosphate pathway, oxidative phase, glucose-6P => ribulose-5P (M00006)
- Glycolysis (Embden-Meyerhof pathway), glucose => pyruvate (M00001)
- Phosphate acetyltransferase-acetate kinase pathway, acetyl-CoA => acetate (M00579)
- Pyruvate oxidation, pyruvate => acetyl-CoA (M00307)
